YK0002 (franciscozorrilla/melanie_screen_GEMs): Amino acids and related molecules
Organism: an organism or community that the file does not name
14 reactions and 12 genes.
The model file names no subsystems; reactions are grouped by the subsystem or pathway that their identifiers have in BiGG, VMH, KEGG or MetaCyc, so a group may be only a fragment of its pathway.

- N2-Acetyl-L-ornithine + H2O => Acetate + L Ornithine in the cytosol. Acetylornithine deacetylase (EC 3.5.1.14, 3.5.1.16), no gene assigned.
- H2O + N6 Acetyl LL 2 6 diaminopimelate <=> LL-2,6-Diaminoheptanedioate + Acetate in the cytosol. N6 acetyl LL 2 6 diaminoheptanedioate amidohydrolase, encoded by NZ_CP030105_1_1586.
- N2-Acetyl-L-ornithine + L-Glutamate <=> N-Acetyl-L-glutamate + L Ornithine in the cytosol. Ornithine transacetylase (EC 2.3.1.35), encoded by NZ_CP030105_1_113.
- Acetyl-CoA + H2O + 2,3,4,5-Tetrahydrodipicolinate => CoA + N Acetyl L 2 amino 6 oxopimelate in the cytosol. Tetrahydrodipicolinate acetyltransferase (EC 2.3.1.-, 2.3.1.89), encoded by NZ_CP030105_1_1587.
- L-Glutamate + N Acetyl L 2 amino 6 oxopimelate => 2-Oxoglutarate + N6 Acetyl LL 2 6 diaminopimelate in the cytosol. Acetyl L L diaminopimelate aminotransferase, encoded by NZ_CP030105_1_688.
- L-Glutamine + 5-[(5-phospho-1-deoxyribulos-1-ylamino)methylideneamino]-1-(5-phosphoribosyl)imidazole-4-carboxamide => 5-Amino-1-(5-Phospho-D-ribosyl)imidazole-4-carboxamide + D-erythro-1-(Imidazol-4-yl)glycerol 3-phosphate + L-Glutamate + 2 H+ in the cytosol. Imidazole glycerol 3 phosphate synthase (EC 2.4.2.-, 4.1.3.-, 4.3.2.), encoded by NZ_CP030105_1_1760.
- L-Glutamate + 3-(Imidazol-4-yl)-2-oxopropyl phosphate => 2-Oxoglutarate + H+ + L-Histidinol phosphate in the cytosol. Histidinol phosphate transaminase (EC 2.6.1.9), encoded by NZ_CP030105_1_1757 or NZ_CP030105_1_1762.
- Reduced thioredoxin + L methionine R oxide => H2O + L-Methionine + Oxidized thioredoxin in the cytosol. L methionine R oxide reductase  trdrd, no gene assigned.
- Hydrogen peroxide + L-Methionine => H2O + L Methionine S oxide in the cytosol. L methionine S oxide reductase  H2O2, encoded by NZ_CP030105_1_1243.
- Reduced thioredoxin + L Methionine S oxide => H2O + L-Methionine + Oxidized thioredoxin in the cytosol. L methionine S oxide reductase  trdrd (EC 1.8.4.13, 1.8.4.14), encoded by NZ_CP030105_1_1243.
- H+ + H2O + 1-(5-Phosphoribosyl)-AMP => 1-(5-Phosphoribosyl)-5-[(5-phosphoribosylamino)methylideneamino]imidazole-4-carboxamide in the cytosol. Phosphoribosyl AMP cyclohydrolase (EC 3.5.4.19), encoded by NZ_CP030105_1_1759.
- O-Succinyl-L-homoserine + Methanethiol => H+ + L-Methionine + Succinate in the cytosol. O succinylhomoserine lyase  methanethiol (EC 4.2.99.9), encoded by NZ_CP030105_1_1818.
- L-Cysteine + H2O => H+ + Hydrogen sulfide + Ammonium + Pyruvate in the cytosol. Tryptophanase  L cysteine (EC 4.4.1.1, 4.4.1.28, 4.4.1.8), encoded by NZ_CP030105_1_2887.
- L-Aspartate + 2-keto-4-methylthiobutyrate => L-Methionine + Oxaloacetate in the cytosol. 2 keto 4 methylthiobutyrate transamination, encoded by NZ_CP030105_1_2966.

Genes: NZ_CP030105_1_1586, NZ_CP030105_1_1587, NZ_CP030105_1_688, NZ_CP030105_1_1757, NZ_CP030105_1_1762, NZ_CP030105_1_1760, NZ_CP030105_1_1243, NZ_CP030105_1_113, NZ_CP030105_1_1759, NZ_CP030105_1_1818, NZ_CP030105_1_2887, NZ_CP030105_1_2966